Arginine and proline metabolism in Gardnerella vaginalis JCP8522
Subsystem of 1261071.4 (emmamglass/bacterialvaginosis_interactions), a genome-scale metabolic model of Gardnerella vaginalis JCP8522. It holds 12 reactions and 9 genes.
The model file names no subsystems; reactions are grouped by the subsystem or pathway that their identifiers have in BiGG, VMH, KEGG or MetaCyc, so a group may be only a fragment of its pathway.
Gene identifiers with a prefix, such as car:cauri_1343, appear to be sequence matches in KEGG and can belong to other species.

- Ornithine => L-Proline + NH3 in the cytosol. L-Ornithine Ammonia-Lyase (Cyclizing; L-Proline-Forming) (EC 4.3.1.12), encoded by car:cauri_1343.
- NADP + L-Proline <=> 1-Pyrroline-5-carboxylate + NADPH + 2 H+ in the cytosol. 1-pyrroline-5-carboxylate reductase (EC 1.5.1.2), encoded by gvh:HMPREF9231_0861.
- NAD + L-Proline <=> NADH + 2 H+ + 1-Pyrroline-5-carboxylate in the cytosol. 1-pyrroline-5-carboxylate reductase (EC 1.5.1.2), encoded by gvh:HMPREF9231_0861.
- Creatinine + H2O + H+ <=> N-Methylhydantoin + NH3 in the cytosol. Creatinine iminohydrolase (EC 3.5.4.1, 3.5.4.21), encoded by nma:NMA1129.
- 4-Guanidinobutanamide + H2O => 4-Guanidinobutanoate + NH3 in the cytosol. 4-Guanidinobutanamide amidohydrolase (EC 3.5.1.4), encoded by lagg:B0E33_10030 or vei:Veis_0353.
- Putrescine + Acetyl-CoA => N-Acetylputrescine + CoA + H+ in the cytosol. Acetyl-Coa:Putrescine N-Acetyltransferase (EC 2.3.1.57), encoded by frf:LO80_03075.
- trans-4-Hydroxy-L-proline + NAD <=> 3-Hydroxy-L-1-pyrroline-5-carboxylate + NADH + 2 H+ in the cytosol. HPROa (EC 1.5.1.2), encoded by gvh:HMPREF9231_0861.
- NADP + trans-4-Hydroxy-L-proline <=> NADPH + 2 H+ + 3-Hydroxy-L-1-pyrroline-5-carboxylate in the cytosol. L-hydroxyproline dehydrogenase (NADP) (EC 1.5.1.2), encoded by gvh:HMPREF9231_0861.
- gamma-L-Glutamylputrescine + H2O + O2 => gamma-glutamyl-gamma-butyraldehyde + H2O2 + NH3 in the cytosol. rxn05124 (EC 1.4.3.-, 1.4.3.M3), encoded by bac:BamMC406_5161.
- 2-Oxoglutarate + Ornithine <=> L-Glutamate + L-Glutamate5-semialdehyde in the cytosol. L-Ornithine:2-oxo-acid aminotransferase (EC 2.6.1.13), no gene assigned.
- ATP + L-Glutamate <=> ADP + L-Glutamyl 5-phosphate in the cytosol. ATP-L-glutamate 5-phosphotransferase (EC 2.7.2.11), encoded by gvg:HMPREF0421_20324.
- L-Glutamyl 5-phosphate + NADPH + H+ => L-Glutamate5-semialdehyde + NADP + Phosphate in the cytosol. Glutamate-5-Semialdehyde Dehydrogenase, Glyoxysome (EC 1.2.1.41), encoded by gvg:HMPREF0421_20864.